One subsystem of CP073105 (sDiegoMart/coralme), a genome-scale metabolic model of an organism or community that the file does not name: 10 reactions and 6 genes.
The model file names no subsystems; reactions are grouped by the subsystem or pathway that their identifiers have in BiGG, VMH, KEGG or MetaCyc, so a group may be only a fragment of its pathway.

- Two linked disacharide pentapeptide murein units (uncrosslinked, middle of chain) -> D-Alanine + Two disacharide linked murein units, pentapeptide crosslinked tetrapeptide (A2pm->D-ala) (middle of chain) in the periplasm. Murein crosslinking transpeptidase 1A:(A2pm->D-ala) (periplasm) (EC 2.4.1.-, 2.4.1.129), encoded by G_PA14_12060 or G_PA14_57425 or G_PA14_62200 or G_PA14_66670.
- H2O + Two disacharide linked murein units, pentapeptide crosslinked tetrapeptide (A2pm->D-ala) (middle of chain) -> D-Alanine + Two disacharide linked murein units, tetrapeptide corsslinked tetrapeptide (A2pm->D-ala) (middle of chain) in the periplasm. Murein D,D-carboxypeptidase (murein5px4p) (periplasm) (EC 3.4.16.4, 3.4.21.-), encoded by G_PA14_12100 or G_PA14_24690.
- H2O + Two disacharide linked murein units, pentapeptide crosslinked tetrapeptide (A2pm->D-ala) (middle of chain) -> D-Alanyl-D-alanine + Two disacharide linked murein units, tripeptide crosslinked tetrapeptide (A2pm->D-ala) (middle of chain) in the periplasm. Murein L,D-carboxypeptidase (murein5px4p) (periplasm) (EC 3.4.17.13), no gene assigned.
- Two linked disacharide pentapeptide murein units (uncrosslinked, middle of chain) -> D-Alanyl-D-alanine + Two disacharide linked murein units, pentapeptide corsslinked tripeptide (A2pm->A2pm) (middle of chain) in the periplasm. Murein crosslinking transpeptidase 1B:(A2pm->A2pm) (periplasm) (EC 2.4.1.-, 2.4.1.129), encoded by G_PA14_62200 or G_PA14_66670.
- H2O + Two disacharide linked murein units, pentapeptide corsslinked tripeptide (A2pm->A2pm) (middle of chain) -> D-Alanyl-D-alanine + Two disacharide linked murein units, tripeptide crosslinked tripeptide (A2pm->A2pm) (middle of chain) in the periplasm. Murein L,D-carboxypeptidase (murein5px3p) (periplasm) (EC 3.4.17.13), no gene assigned.
- Three linked disacharide pentapeptide murein units (uncrosslinked, middle of chain) -> 2 D-Alanine + Three disacharide linked murein units (pentapeptide crosslinked tetrapeptide (A2pm->D-ala) tetrapeptide corsslinked tetrapeptide (A2pm->D-ala)) (middle of chain) in the periplasm. Murein crosslinking transpeptidase 1A:(A2pm->D-ala) (periplasm) (EC 2.4.1.-, 2.4.1.129), encoded by G_PA14_57425 or G_PA14_66670 or G_PA14_62200.
- H2O + Three disacharide linked murein units (pentapeptide crosslinked tetrapeptide (A2pm->D-ala) tetrapeptide corsslinked tetrapeptide (A2pm->D-ala)) (middle of chain) -> D-Alanine + Three disacharide linked murein units (tetrapeptide crosslinked tetrapeptide (A2pm->D-ala) & tetrapeptide corsslinked tetrapeptide (A2pm->D-ala)) (middle of chain) in the periplasm. Murein D,D-carboxypeptidase (murein5px4px4p) (periplasm) (EC 3.4.16.4, 3.4.21.-), encoded by G_PA14_12100 or G_PA14_24690.
- H2O + Two linked disacharide pentapeptide murein units (uncrosslinked, middle of chain) -> D-Alanine + Two linked disacharide pentapeptide and tetrapeptide murein units (uncrosslinked, middle of chain) in the periplasm. Murein D,D-carboxypeptidase (murein5p5p) (periplasm) (EC 3.4.16.4, 3.4.21.-), encoded by G_PA14_12100 or G_PA14_24690.
- H2O + Two linked disacharide pentapeptide and tetrapeptide murein units (uncrosslinked, middle of chain) -> D-Alanine + Two linked disacharide tetrapeptide murein units (uncrosslinked, middle of chain) in the periplasm. Murein D,D-carboxypeptidase (murein5p4p) (periplasm) (EC 3.4.16.4, 3.4.21.-), encoded by G_PA14_12100 or G_PA14_24690.
- H2O + Two linked disacharide pentapeptide and tripeptide murein units (uncrosslinked, middle of chain) -> D-Alanine + Two linked disacharide tetrapeptide and tripeptide murein units (uncrosslinked, middle of chain) in the periplasm. Murein D,D-carboxypeptidase (murein5p3p) (periplasm) (EC 3.4.16.4, 3.4.21.-), encoded by G_PA14_12100 or G_PA14_24690.

Genes: G_PA14_12060, G_PA14_57425, G_PA14_62200, G_PA14_66670, G_PA14_12100, G_PA14_24690

Subsystem: Murein Biosynthesis